KBase model GCF_001456315.1: Cofactor and Prosthetic Group Biosynthesis
Organism: Xylella fastidiosa
4 reactions and 4 genes.
The model file names no subsystems; reactions are grouped by the subsystem or pathway that their identifiers have in BiGG, VMH, KEGG or MetaCyc, so a group may be only a fragment of its pathway.

- S-Adenosyl-L-methionine + S + Dethiobiotin => L-Methionine + H+ + BIOT + 5'-Deoxyadenosine in the cytosol. Biotin synthase (EC 2.8.1.6), encoded by XFHB_RS00260.
- NADH + H+ + 2-C-methyl-D-erythritol2-4-cyclodiphosphate => H2O + NAD + 1-Hydroxy-2-methyl-2-butenyl 4-diphosphate in the cytosol. 2C-methyl-D-erythritol 2,4 cyclodiphosphate dehydratase, encoded by XFHB_RS12800.
- ATP + L-Tyrosine + L-Cysteine + 1-deoxy-D-xylulose5-phosphate => H2O + CO2 + PPi + AMP + L-Alanine + 2 H+ + 4-Methyl-5--2-phosphoethyl-thiazole + 4-Hydroxy-benzylalcohol in the cytosol. thiazole phosphate synthesis, encoded by XFHB_RS12085 and XFHB_RS12080.
- S-Adenosyl-L-methionine + 2-Demethylmenaquinone 8 => S-Adenosyl-homocysteine + H+ + Menaquinone 8 in the cytosol. S-adenosylmethione:2-demethylmenaquinone methyltransferase, no gene assigned.